Glyoxylate and dicarboxylate metabolism in Staphylococcus aureus subsp aureus 11819 97
Subsystem of AGORA2 Staphylococcus aureus subsp aureus 11819 97, a genome-scale metabolic model of Staphylococcus aureus subsp aureus 11819 97, version 2.01. It holds 7 reactions and 9 genes.

- Formate + NAD+ => CO2 + NADH in the cytosol. Formate Dehydrogenase (EC 1.2.1.2), encoded by MS7_RS12480 or MS7_RS00975 or MS7_RS12325.
- CO2 + glycolaldehyde => H+ + 3-hydroxypyruvate in the cytosol. Glycoaldehyde:CO2 ligase (EC 4.1.1.40), no gene assigned.
- Oxidized ferredoxin + 2 L-glutamate <=> 2-Oxoglutarate + Reduced ferredoxin + L-glutamine in the cytosol. glu-L[c]:ferredoxin oxidoreductase (transaminating) (EC 1.4.7.1), encoded by 1123523.3.2401_5.peg.
- glyoxylate + H2O + NAD+ => 2 H+ + NADH + oxalate(2-) in the cytosol. Glyoxylate Oxidase, encoded by MS7_RS11465 or MS7_RS10485.
- glyoxylate + H+ + NADH => glycolate + NAD+ in the cytosol. Glycolate dehydrogenase (NAD) (EC 1.1.1.26), encoded by (MS7_RS12455 or MS7_RS04755) and (MS7_RS12455 or MS7_RS04755).
- glyoxylate + H+ + NADPH => glycolate + NADP+ in the cytosol. Glycolate Dehydrogenase (NADP) (EC 1.1.1.79), encoded by (MS7_RS12455 or MS7_RS04755) and (MS7_RS12455 or MS7_RS04755).
- 2-phosphonatoglycolate(3-) + H2O => glycolate + phosphate in the cytosol. Phosphoglycolate Phosphatase (EC 3.1.3.18), encoded by MS7_RS12535.